C_symbiosum (DriesClose/Validation-PaRMMoSaHN): FOLATE-SYN-GS1
Organism: an organism or community that the file does not name
15 reactions and 4 genes.

1. Glycerone phosphate phosphohydrolase (alkaline optimum), EC 3.1.3.2
   H2O + Glycerone-phosphate => Phosphate + Glycerone  (cytosol)
   Genes: NOEMGP_16755

2. 10-Formyltetrahydrofolate:L-glutamate ligase (ADP-forming), EC 6.3.2.12
   ATP + L-Glutamate + 10-Formyltetrahydrofolate => Phosphate + H+ + ADP + 10-Formyl-THF-L-glutamate  (cytosol)
   Genes: NOEMGP_04745 or NOEMGP_20200

3. thiamin monophosphate phosphohydrolase, EC 3.1.3.2
   H2O + Thiamine phosphate => Phosphate + Thiamin  (cytosol)
   Genes: NOEMGP_16755

4. 4-Nitrophenyl phosphate phosphohydrolase, EC 3.1.3.2
   H2O + 4-Nitrophenyl phosphate => Phosphate + PNP  (cytosol)
   Genes: NOEMGP_16755

5. 2-amino-4-hydroxy-6-hydroxymethyl-7,8-dihydropteridine:4-aminobenzoate 2-amino-4-hydroxydihydropteridine-6-methenyltransferase, EC 2.5.1.15
   ABEE + 6-hydroxymethyl dihydropterin => H2O + Dihydropteroate  (cytosol)

6. 7,8-dihydropteroate:L-glutamate ligase (ADP-forming), EC 6.3.2.12
   ATP + L-Glutamate + Dihydropteroate => Phosphate + H+ + ADP + Dihydrofolate  (cytosol)
   Genes: NOEMGP_04745 or NOEMGP_20200

7. 5,6,7,8-Tetrahydrofolate:NAD+ oxidoreductase, EC 1.5.1.3, 1.5.1.4
   NAD + Tetrahydrofolate <=> H+ + NADH + Dihydrofolate  (cytosol)
   Genes: NOEMGP_03860

8. 5,6,7,8-Tetrahydrofolate:NADP+ oxidoreductase, EC 1.5.1.3, 1.5.1.4
   NADP + Tetrahydrofolate <=> H+ + NADPH + Dihydrofolate  (cytosol)
   Genes: NOEMGP_03860

9. Dihydrofolate:NAD+ oxidoreductase, EC 1.5.1.3, 1.5.1.4
   NAD + Dihydrofolate <=> H+ + NADH + Folate  (cytosol)
   Genes: NOEMGP_03860

10. Dihydrofolate:NADP+ oxidoreductase, EC 1.5.1.3, 1.5.1.4
   H+ + NADPH + Folate => NADP + Dihydrofolate  (cytosol)
   Genes: NOEMGP_03860

11. 5,6,7,8-tetrahydrofolate:NADP+ oxidoreductase, EC 1.5.1.3, 1.5.1.4
   2 H+ + 2 NADPH + Folate => 2 NADP + Tetrahydrofolate  (cytosol)
   Genes: NOEMGP_03860

12. 5,6,7,8-Tetrahydrofolate:NAD+ oxidoreductase, EC 1.5.1.3, 1.5.1.4
   2 H+ + 2 NADH + Folate => 2 NAD + Tetrahydrofolate  (cytosol)
   Genes: NOEMGP_03860

13. 2-amino-4-hydroxy-6-hydroxymethyl-7,8-dihydropteridine-diphosphate:4-aminobenzoate 2-amino-4-hydroxydihydropteridine-6-methenyltransferase, EC 2.5.1.15
   ABEE + 2-Amino-4-hydroxy-6-hydroxymethyl-7-8-dihydropteridinediphosphate => PPi + H+ + Dihydropteroate  (cytosol)

14. 2-Amino-4-hydroxy-6-(erythro-1,2,3-trihydroxypropyl) dihydropteridine triphosphate phosphohydrolase (alkaline optimum), EC 3.1.3.2, 3.1.3.1
   3 H2O + 7,8-Dihydroneopterin 3'-triphosphate => 3 Phosphate + 2 H+ + Dihydroneopterin  (cytosol)
   Genes: NOEMGP_16755

15. alkaline phosphatase, EC 3.1.3.2, 3.1.3.1
   H2O + ethylphosphate => Phosphate + Ethanol  (cytosol)
   Genes: NOEMGP_16755